One subsystem of AGORA2 Salmonella enterica subsp enterica serovar Enteritidis str CDC 2010K 1575, a genome-scale metabolic model of Salmonella enterica subsp enterica serovar Enteritidis str CDC 2010K 1575, version 2.01: 3 reactions and 7 genes.

reaction | equation | compartment | EC | gene rule | PMID
Superoxide Dismutase | 2 proton + 2 superoxide -> Hydrogen peroxide + O2 | cytosol | 1.15.1.1 | SEEE1575_RS25695 or SEEE1575_RS44630 or (SEEE1575_RS44675 or SEEE1575_RS39735) | -
hydrogen peroxide reductase (thioredoxin) | Hydrogen peroxide + Reduced thioredoxin -> 2 Water + Oxidized thioredoxin | cytosol | 1.11.1.7 | SEEE1575_RS45865 | -
Hydrogen-Peroxide:Hydrogen-Peroxide Oxidoreductase Ec:1.11.1.6 | 2 Hydrogen peroxide -> 2 Water + O2 | cytosol | 1.11.1.6 | SEEE1575_RS44090 or SEEE1575_RS25425 | -

Subsystem: ROS detoxification